De Novo Triacylglycerol Biosynthesis TG(21:0/i-15:0/i-20:0) (SMP0109720, PW110763)

Organism: Bos taurus
Category: Metabolite Pathway / Metabolic
Propagated by homology from SMP0035775

Summary:
A triglyceride (TG, triacylglycerol, TAG, or triacylglyceride) is an ester derived from glycerol and three fatty acids. Triglycerides are the main constituents of body fat in humans and other animals, as well as vegetable fat. They are also present in the blood to enable the bidirectional transference of adipose fat and blood glucose from the liver, and are a major component of human skin oils (Wikipedia). De novo biosynthesis of triglycerides is also known as the phosphatidic acid pathway, and it is mainly associated with the liver and adipose tissue. All membrane-localized enzymes are coloured dark green in the image. First, dihydroxyacetone phosphate (or glycerone phosphate) from glycolysis is used by the cytosolic enzyme glycerol-3-phosphate dehydrogenase [NAD(+)] to synthesize sn-glycerol 3-phosphate. Second, the mitochondrial outer membrane enzyme glycerol-3-phosphate acyltransferase esterifies an acyl-group to the sn-1 position of sn-glycerol 3-phosphate to form 1-acyl-sn-glycerol 3-phosphate (lysophosphatidic acid or LPA). The next three steps are localized to the endoplasmic reticulum membrane. The enzyme 1-acyl-sn-glycerol-3-phosphate acyltransferase converts LPA into phosphatidic acid (1,2-diacyl-sn-glycerol 3-phosphate) by esterifying an acyl-group to the sn-2 position of the glycerol backbone. Next, magnesium-dependent phosphatidate phosphatase catalyzes the conversion of phosphatidic acid into diacylglycerol. Last, the enzyme diacylglycerol O-acyltransferase synthesizes triacylglycerol from diacylglycerol and a fatty acyl-CoA.

Steps:
1. NADH + Dihydroxyacetone phosphate + Hydrogen Ion => NAD + Glycerol 3-phosphate; enzyme: Glycerol-3-phosphate dehydrogenase [NAD(+)], cytoplasmic (GPD1)
2. Heneicosanoyl-CoA + Glycerol 3-phosphate => Coenzyme A + LPA(21:0/0:0); enzyme: Dihydroxyacetone phosphate acyltransferase (GNPAT)
3. Transport: LPA(21:0/0:0) [Mitochondrial Outer Membrane] => LPA(21:0/0:0) [Endoplasmic Reticulum Membrane]
4. Isopentadecanoyl-CoA + LPA(21:0/0:0) => Coenzyme A + PA(21:0/i-15:0); enzyme: 1-acyl-sn-glycerol-3-phosphate acyltransferase alpha (AGPAT1)
5. Water + PA(21:0/i-15:0) => DG(21:0/i-15:0/0:0) + Phosphate; enzyme: Lipin 1 (LPIN1)
6. Isoeicosanoyl-CoA + DG(21:0/i-15:0/0:0) => Coenzyme A + TG(21:0/i-15:0/i-20:0); enzyme: Diacylglycerol O-acyltransferase 1 (DGAT1)

Linked pathways:
Glycolysis via Dihydroxyacetone phosphate

Proteins:
Glycerol-3-phosphate dehydrogenase [NAD(+)], cytoplasmic (GPD1, Q5EA88); Dihydroxyacetone phosphate acyltransferase (GNPAT, A4IF87); Lipin 1 (LPIN1, E1BPE8); Diacylglycerol O-acyltransferase 1 (DGAT1, Q8MK44); 1-acyl-sn-glycerol-3-phosphate acyltransferase alpha (AGPAT1, Q95JH2)

Metabolites:
Coenzyme A; DG(21:0/i-15:0/0:0); Dihydroxyacetone phosphate; Glycerol 3-phosphate; Heneicosanoyl-CoA; Hydrogen Ion; Isoeicosanoyl-CoA; Isopentadecanoyl-CoA; LPA(21:0/0:0); NAD; NADH; PA(21:0/i-15:0); Phosphate; TG(21:0/i-15:0/i-20:0); Water

References:
PMID 8944226, PMID 16305752, PMID 11860120, PMID 19393038, PMID 11827942, PMID 12077321